Transport [c, e] in Saccharomyces cerevisiae S288C
Subsystem of The Consensus Genome-Scale Metabolic Model of Yeast (hongzhonglu/digital_cell_course), a genome-scale metabolic model of Saccharomyces cerevisiae S288C. It holds 209 reactions and 82 genes.

- ATP [cytoplasm] + H2O [cytoplasm] => ADP [cytoplasm] + H+ [extracellular] + phosphate [cytoplasm]. ATPase, cytosolic (EC 3.6.1.5, 3.6.3.6), encoded by (PMP1 and PMP2 and PMA1) or (PMP1 and PMP2 and PMA2) or YND1. PMID 10409709.
- (R,R)-2,3-butanediol [cytoplasm] <=> (R,R)-2,3-butanediol [extracellular]. (R,R)-butanediol transport, no gene assigned. PMID 10938079.
- 2-methylbutyl acetate [cytoplasm] => 2-methylbutyl acetate [extracellular]. 2-methylbutyl transport, no gene assigned. PMID 10653746.
- gamma-aminobutyrate [extracellular] + H+ [extracellular] => gamma-aminobutyrate [cytoplasm] + H+ [cytoplasm]. 4-aminobutyrate transport, encoded by UGA4 or PUT4.
- 5-formyltetrahydrofolic acid [extracellular] <=> 5-formyltetrahydrofolic acid [cytoplasm]. 5-formyltetrahydrofolic acid transport, no gene assigned. PMID 8573145.
- ethyl acetate [cytoplasm] => ethyl acetate [extracellular]. acetic ester transport, no gene assigned. PMID 10653746.
- ammonium [extracellular] <=> ammonium [cytoplasm]. ammonia transport, encoded by ATO3 or MEP1 or MEP2 or MEP3. PMID 12966084.
- D-fructose [extracellular] => D-fructose [cytoplasm]. D-fructose transport, encoded by HXT15 or HXT7 or HXT6 or HXT3 or HXT13 or HXT10 or HXT4 or HXT1 or HXT5 or HXT8 or HXT9 or HXT16 or HXT2 or HXT17 or HXT11. equation curated (Issue #332)
- D-mannose [extracellular] + H+ [extracellular] => D-mannose [cytoplasm] + H+ [cytoplasm]. D-mannose transport, encoded by HXT15 or HXT7 or HXT1 or HXT6 or HXT3 or HXT13 or HXT10 or HXT5 or HXT8 or HXT9 or HXT16 or HXT17 or HXT11.
- episterol [extracellular] <=> episterol [cytoplasm]. episterol transport, encoded by PDR11 or AUS1. PMID 12077145.
- ergosterol [extracellular] <=> ergosterol [cytoplasm]. ergosterol transport, encoded by PDR11 or AUS1. PMID 12077145.
- fecosterol [extracellular] <=> fecosterol [cytoplasm]. fecosterol transport, encoded by PDR11 or AUS1. PMID 12077145.
- folate [extracellular] <=> folate [cytoplasm]. folic acid transport, no gene assigned. PMID 15215118.
- D-glucose [extracellular] => D-glucose [cytoplasm]. glucose transport, encoded by HXT15 or MPH2 or HXT7 or HXT6 or HXT3 or STL1 or HXT13 or HXT10 or HXT4 or HXT1 or HXT5 or HXT8 or HXT9 or HXT16 or MPH3 or GAL2 or HXT2 or HXT17 or HXT11 or CIN10. PMID 10618490.
- glutathione [extracellular] => glutathione [cytoplasm]. glutathione transport, encoded by OPT1. PMID 10788431.
- glycerol [extracellular] + H+ [extracellular] => glycerol [cytoplasm] + H+ [cytoplasm]. glycerol transport, encoded by STL1 or GUP1 or GUP2. PMID 15703210, 21623372.
- H+ [extracellular] + L-glycine [extracellular] <=> H+ [cytoplasm] + L-glycine [cytoplasm]. glycine transport, encoded by AGP1 or GAP1 or TAT2 or PUT4 or DIP5. PMID 9573211.
- iron(2+) [extracellular] => iron(2+) [cytoplasm]. iron (II) transport, encoded by FET4 or FET3. PMID 9115232.
- isoamyl acetate [cytoplasm] => isoamyl acetate [extracellular]. isoamyl acetate transport, no gene assigned. PMID 10653746.
- isobutyl acetate [cytoplasm] => isobutyl acetate [extracellular]. isobutyl acetate transport, no gene assigned. PMID 10653746.
- H+ [extracellular] + L-alanine [extracellular] <=> H+ [cytoplasm] + L-alanine [cytoplasm]. L-alanine transport, encoded by AGP1 or GAP1 or PUT4 or DIP5. PMID 7495881, 9489675.
- H+ [extracellular] + L-arginine [extracellular] <=> H+ [cytoplasm] + L-arginine [cytoplasm]. L-arganine transport, encoded by CAN1 or GAP1 or ALP1.
- H+ [extracellular] + L-asparagine [extracellular] <=> H+ [cytoplasm] + L-asparagine [cytoplasm]. L-asparagine transport, encoded by AGP1 or GNP1 or GAP1 or DIP5. PMID 8660458.
- H+ [extracellular] + L-aspartate [extracellular] <=> H+ [cytoplasm] + L-aspartate [cytoplasm]. L-aspartate transport, encoded by AGP3 or GAP1 or DIP5.
- H+ [extracellular] + L-cysteine [extracellular] <=> H+ [cytoplasm] + L-cysteine [cytoplasm]. L-cystine transport, encoded by BAP2 or TAT1 or AGP1 or BAP3 or GNP1 or GAP1 or TAT2. PMID 9573211.
- H+ [extracellular] + L-glutamate [extracellular] <=> H+ [cytoplasm] + L-glutamate [cytoplasm]. L-glutamate transport, encoded by AGP1 or AGP3 or GAP1 or DIP5.
- H+ [extracellular] + L-glutamine [extracellular] <=> H+ [cytoplasm] + L-glutamine [cytoplasm]. L-glutamine transport, encoded by AGP1 or GNP1 or GAP1 or DIP5.
- H+ [extracellular] + L-isoleucine [extracellular] <=> H+ [cytoplasm] + L-isoleucine [cytoplasm]. L-isoleucine transport, encoded by BAP2 or TAT1 or AGP1 or BAP3 or GAP1.
- H+ [extracellular] + L-leucine [extracellular] <=> H+ [cytoplasm] + L-leucine [cytoplasm]. L-leucine transport, encoded by BAP2 or TAT1 or AGP1 or BAP3 or GNP1 or GAP1.
- H+ [extracellular] + L-lysine [extracellular] <=> H+ [cytoplasm] + L-lysine [cytoplasm]. L-lysine transport, encoded by GAP1 or LYP1.
- H+ [extracellular] + L-methionine [extracellular] <=> H+ [cytoplasm] + L-methionine [cytoplasm]. L-methionine transport, encoded by BAP2 or AGP1 or BAP3 or GNP1 or MUP1 or MUP3 or GAP1.
- H+ [extracellular] + L-phenylalanine [extracellular] <=> H+ [cytoplasm] + L-phenylalanine [cytoplasm]. L-phenylalanine transport, encoded by BAP2 or AGP1 or BAP3 or GAP1 or TAT2.
- H+ [extracellular] + L-proline [extracellular] <=> H+ [cytoplasm] + L-proline [cytoplasm]. L-proline transport, encoded by GAP1 or PUT4.
- H+ [extracellular] + L-serine [extracellular] <=> H+ [cytoplasm] + L-serine [cytoplasm]. L-serine transport, encoded by AGP1 or GNP1 or AGP3 or GAP1 or DIP5 or TMS1.
- H+ [extracellular] + L-threonine [extracellular] <=> H+ [cytoplasm] + L-threonine [cytoplasm]. L-threonine transport, encoded by AGP1 or GNP1 or GAP1. PMID 9489675.
- H+ [extracellular] + L-tryptophan [extracellular] <=> H+ [cytoplasm] + L-tryptophan [cytoplasm]. L-tryptophan transport, encoded by BAP2 or TAT1 or BAP3 or GAP1 or TAT2. PMID 9573211.
- H+ [extracellular] + L-tyrosine [extracellular] <=> H+ [cytoplasm] + L-tyrosine [cytoplasm]. L-tyrosine transport, encoded by BAP2 or TAT1 or AGP1 or BAP3 or GAP1 or TAT2.
- H+ [extracellular] + L-valine [extracellular] <=> H+ [cytoplasm] + L-valine [cytoplasm]. L-valine transport, encoded by BAP2 or TAT1 or AGP1 or BAP3 or GAP1.
- lanosterol [extracellular] <=> lanosterol [cytoplasm]. lanosterol transport, encoded by PDR11 or AUS1. PMID 12077145.
- nicotinate [extracellular] <=> nicotinate [cytoplasm]. nicotinate transport, encoded by TNA1. PMID 10869563.
- phenethyl acetate [cytoplasm] => phenethyl acetate [extracellular]. phenethyl acetate transport, no gene assigned. PMID 10653746.
- H+ [extracellular] + phosphate [extracellular] <=> H+ [cytoplasm] + phosphate [cytoplasm]. phosphate transport, encoded by PHO89 or PHO87 or PHO90 or PHO84 or PHO91.
- H+ [extracellular] + potassium [extracellular] <=> H+ [cytoplasm] + potassium [cytoplasm]. potassium transport, encoded by NHX1 or TRK1. PMID 3043197.
- H+ [extracellular] + sodium [cytoplasm] <=> H+ [cytoplasm] + sodium [extracellular]. sodium proton antiporter, encoded by NHX1 or NHA1.
- sulphate [extracellular] => sulphate [cytoplasm]. sulfate uniport, encoded by SUL1 or SUL2.
- sulphite [cytoplasm] => sulphite [extracellular]. sulfite transport, encoded by SSU1. PMID 10870099.
- taurine [cytoplasm] <=> taurine [extracellular]. taurine transport, no gene assigned. PMID 8293962.
- H2O [extracellular] <=> H2O [cytoplasm]. water diffusion, encoded by AQY2 or AQY1. PMID 9765289.
- 2-isopropylmalate [cytoplasm] <=> 2-isopropylmalate [extracellular]. 2-isopropylmalate transport, no gene assigned.
- 2-methylbutanol [cytoplasm] <=> 2-methylbutanol [extracellular]. 2-methyl-1-butanol transport, no gene assigned.
- 2-methylbutanal [cytoplasm] <=> 2-methylbutanal [extracellular]. 2-methylbutanal transport, no gene assigned.
- isobutyraldehyde [cytoplasm] <=> isobutyraldehyde [extracellular]. 2-methylpropanal transport, no gene assigned.
- 2-phenylethanol [extracellular] <=> 2-phenylethanol [cytoplasm]. 2-phenylethanol transport, no gene assigned.
- (S)-3-methyl-2-oxopentanoate [extracellular] <=> (S)-3-methyl-2-oxopentanoate [cytoplasm]. 3-methyl-oxopentanoate trasport, no gene assigned.
- 3-methylbutanal [cytoplasm] <=> 3-methylbutanal [extracellular]. 3-methylbutanal transport, no gene assigned. MetaNetX ID curated (PR #220)
- 4-aminobenzoate [cytoplasm] <=> 4-aminobenzoate [extracellular]. 4-aminobenzoate transport, no gene assigned.
- 7,8-diaminononanoate [extracellular] <=> 7,8-diaminononanoate [cytoplasm]. 7,8-diaminononanoate transport, no gene assigned.
- acetaldehyde [extracellular] <=> acetaldehyde [cytoplasm]. acetaldehyde transport, no gene assigned.
- citrate [extracellular] <=> citrate [cytoplasm]. citrate transport, no gene assigned.
- CO2 [cytoplasm] <=> CO2 [extracellular]. CO2 transport, no gene assigned.
- D-arabinose [extracellular] <=> D-arabinose [cytoplasm]. D-arabinose transport, encoded by HXT7 or HXT4.
- alpha-D-glucosamine 6-phosphate [extracellular] <=> alpha-D-glucosamine 6-phosphate [cytoplasm]. D-glucosamine 6-phosphate uniport, no gene assigned.
- D-xylose [extracellular] <=> D-xylose [cytoplasm]. D-xylose transport, encoded by HXT4.
- 2'-deoxyadenosine [extracellular] => 2'-deoxyadenosine [cytoplasm]. deoxyadenosine transport, no gene assigned.
- deoxycytidine [extracellular] => deoxycytidine [cytoplasm]. deoxycytidine transport, no gene assigned.
- 2'-deoxyguanosine [extracellular] => 2'-deoxyguanosine [cytoplasm]. deoxyguanosine transport, no gene assigned.
- 2'-deoxyinosine [extracellular] => 2'-deoxyinosine [cytoplasm]. deoxyinosine transport, no gene assigned.
- dTTP [extracellular] <=> dTTP [cytoplasm]. dTTP uniport, no gene assigned.
- ethanol [cytoplasm] <=> ethanol [extracellular]. ethanol transport, no gene assigned.
- myristate [extracellular] <=> myristate [cytoplasm]. myristate (n-C14:0) transport, no gene assigned.
- fumarate [extracellular] <=> fumarate [cytoplasm]. formate transport, no gene assigned.
- glycolaldehyde [extracellular] <=> glycolaldehyde [cytoplasm]. glycoaldehyde transport, no gene assigned.
- guanosine [extracellular] => guanosine [cytoplasm]. guanosine transport, no gene assigned.
- H+ [extracellular] => H+ [cytoplasm]. H+ diffusion, no gene assigned.
- hypoxanthine [extracellular] <=> hypoxanthine [cytoplasm]. hypoxanthine transport, no gene assigned.
- indol-3-ylacetaldehyde [cytoplasm] <=> indol-3-ylacetaldehyde [extracellular]. indole-3-acetaldehyde transport, no gene assigned.
- inosine [extracellular] => inosine [cytoplasm]. inosine transport, no gene assigned.
- isoamylol [cytoplasm] <=> isoamylol [extracellular]. isoamyl alcohol transport, no gene assigned.
- isobutanol [cytoplasm] <=> isobutanol [extracellular]. isobutyl alcohol transport, no gene assigned.
- L-arabinitol [extracellular] <=> L-arabinitol [cytoplasm]. L-arabinitol transport, no gene assigned.
- L-arabinose [extracellular] <=> L-arabinose [cytoplasm]. L-arabinoase transport, encoded by HXT7 or HXT4.
- L-homoserine [extracellular] <=> L-homoserine [cytoplasm]. L-homoserine transport, no gene assigned.
- (S)-malate [extracellular] <=> (S)-malate [cytoplasm]. L-malate transport, no gene assigned.
- (S)-malate [extracellular] + 2-oxoglutarate [cytoplasm] <=> (S)-malate [cytoplasm] + 2-oxoglutarate [extracellular]. alpha-ketoglutarate/malate transporter, no gene assigned.
- 2-oxoglutarate [extracellular] <=> 2-oxoglutarate [cytoplasm]. 2-oxoglutarate transport, no gene assigned.
- L-sorbose [extracellular] <=> L-sorbose [cytoplasm]. L-sorbose transport, encoded by HXT15 or HXT7 or HXT6 or HXT3 or HXT13 or HXT10 or HXT4 or HXT5 or HXT8 or HXT9 or HXT16 or HXT17 or HXT11.
- NMN [extracellular] => NMN [cytoplasm]. NMN transport, no gene assigned.
- oxygen [extracellular] <=> oxygen [cytoplasm]. O2 transport, no gene assigned.
- oxaloacetate [cytoplasm] <=> oxaloacetate [extracellular]. oxaloacetate transport, no gene assigned.
- glutathione disulfide [extracellular] => glutathione disulfide [cytoplasm]. oxidized glutathione uniport, encoded by OPT1.
- adenosine 3',5'-bismonophosphate [extracellular] <=> adenosine 3',5'-bismonophosphate [cytoplasm]. PAP uniport, no gene assigned.
- phenylacetaldehyde [cytoplasm] <=> phenylacetaldehyde [extracellular]. phenylacetaldehyde transport, no gene assigned.
- riboflavin [extracellular] => riboflavin [cytoplasm]. riboflavin transport, encoded by MCH5.
- D-ribose [extracellular] => D-ribose [cytoplasm]. ribose transporter, encoded by HXT7 or HXT4.
- succinate [extracellular] <=> succinate [cytoplasm]. succinate transport, no gene assigned.
- thymidine [extracellular] <=> thymidine [cytoplasm]. thymidine transport, no gene assigned.
- tryptophol [cytoplasm] <=> tryptophol [extracellular]. tryptophol transport, no gene assigned.
- 9H-xanthine [extracellular] <=> 9H-xanthine [cytoplasm]. xanthine transport, no gene assigned.
- xanthosine [extracellular] => xanthosine [cytoplasm]. xanthosine transport, no gene assigned.
- 14-demethyllanosterol [extracellular] <=> 14-demethyllanosterol [cytoplasm]. 14-demethyllanosterol transport, no gene assigned.
- ergosta-5,7,22,24(28)-tetraen-3beta-ol [extracellular] <=> ergosta-5,7,22,24(28)-tetraen-3beta-ol [cytoplasm]. ergosta-5,7,22,24(28)-tetraen-3beta-ol transport, no gene assigned.
- octanoate [extracellular] <=> octanoate [cytoplasm]. octanoate (n-C8:0) transport, no gene assigned.
- decanoate [extracellular] <=> decanoate [cytoplasm]. decanoate (n-C10:0) transport, no gene assigned.
- ATP [cytoplasm] + H2O [cytoplasm] + sodium [cytoplasm] => ADP [cytoplasm] + H+ [cytoplasm] + phosphate [cytoplasm] + sodium [extracellular]. Sodium transport ATPase 5 (EC 3.6.3.7), encoded by ENA5 or ENA2 or ENA1. added after new annotation (PR #142)
- ATP [cytoplasm] + H2O [cytoplasm] + sterols [extracellular] <=> ADP [cytoplasm] + H+ [cytoplasm] + phosphate [cytoplasm] + sterols [cytoplasm]. Broad-range acid phosphatase DET1 (EC 3.1.3.-) (Decreased ergosterol transport protein 1), encoded by DET1 or YOL075C. added after new annotation (PR #142)
- choline [cytoplasm] <=> choline [extracellular]. Protein PNS1 (pH nine-sensitive protein 1), encoded by PNS1. added after new annotation (PR #142)
- glycerol 2-phosphate(2-) [extracellular] <=> glycerol 2-phosphate(2-) [cytoplasm]. glycerol 2-phosphate(2-) transport, no gene assigned. added after the Biolog update (PR #149); bigg:GLYC2Ptex;glycerol 2-phosphate(2-)_P Source | MetaNetX ID curated (PR #220)
- H+ [extracellular] + O-phospho-L-threonine [extracellular] <=> H+ [cytoplasm] + O-phospho-L-threonine [cytoplasm]. L-Threonine phosphate transport in via proton symport, no gene assigned. added after the Biolog update (PR #149); seed:rxn11407;O-phospho-L-threonine_P Source
- H+ [extracellular] + guanosine 2'-monophosphate [extracellular] <=> H+ [cytoplasm] + guanosine 2'-monophosphate [cytoplasm]. Guanosine transport via proton symport, no gene assigned. added after the Biolog update (PR #149); guanosine 2'-monophosphate_P Source
- H+ [extracellular] + 3'-GMP [extracellular] <=> H+ [cytoplasm] + 3'-GMP [cytoplasm]. Guanosine transport via proton symport(for 3'-GMP), no gene assigned. added after the Biolog update (PR #149); 3'-GMP_P Source
- H+ [extracellular] + 2-phosphoglycolate [extracellular] <=> H+ [cytoplasm] + 2-phosphoglycolate [cytoplasm]. 2-Phosphoglycolate transport in/out via proton symport, no gene assigned. added after the Biolog update (PR #149); seed:rxn05473;2-phosphoglycolate_P Source
- cysteamine S-phosphate [extracellular] <=> cysteamine S-phosphate [cytoplasm]. cysteamine S-phosphate transport via proton symport, no gene assigned. added after the Biolog update (PR #149); cysteamine S-phosphate_P Source
- H+ [extracellular] + 2-aminobutanoate [extracellular] <=> H+ [cytoplasm] + 2-aminobutanoate [cytoplasm]. 2-aminobutyrate transport, no gene assigned. added after the Biolog update (PR #149); 2-aminobutanoate_N Source
- H+ [extracellular] + uridine 2'-phosphate [extracellular] <=> H+ [cytoplasm] + uridine 2'-phosphate [cytoplasm]. Uridine 2'-phosphate transport in via proton symport, no gene assigned. added after the Biolog update (PR #149); seed:rxn11403;uridine 2'-phosphate_P Source
- H+ [extracellular] + 3'-UMP [extracellular] <=> H+ [cytoplasm] + 3'-UMP [cytoplasm]. 3'-UMP transport in via proton symport, no gene assigned. added after the Biolog update (PR #149); seed:rxn05480;3'-UMP_P Source
- H+ [extracellular] + Gly-Met [extracellular] <=> H+ [cytoplasm] + Gly-Met [cytoplasm]. Gly-Met transport via proton symport, encoded by DAL5 or PTR2. added after the Biolog update (PR #149); seed:rxn12552;Gly-Met_N Source
- H+ [extracellular] + N-phosphocreatine [extracellular] <=> H+ [cytoplasm] + N-phosphocreatine [cytoplasm]. N-phosphocreatine transport, no gene assigned. added after the Biolog update (PR #149); N-phosphocreatine_P Source
- H+ [extracellular] + creatinine [extracellular] <=> H+ [cytoplasm] + creatinine [cytoplasm]. creatinine transport, no gene assigned. added after the Biolog update (PR #149); N-phosphocreatine_P Source
- H+ [extracellular] + N(omega)-phospho-L-arginine [extracellular] <=> H+ [cytoplasm] + N(omega)-phospho-L-arginine [cytoplasm]. L-arginine phosphate transport in/out via proton symport, no gene assigned. added after the Biolog update (PR #149); seed:rxn05502;N(omega)-phospho-L-arginine_P Source
- H+ [extracellular] + triphosphate [extracellular] <=> H+ [cytoplasm] + triphosphate [cytoplasm]. Tripolyphosphate transport in via proton symport, no gene assigned. added after the Biolog update (PR #149); seed:rxn05717;triphosphate_P Source
- H+ [extracellular] + cytidine 2'-phosphate [extracellular] <=> H+ [cytoplasm] + cytidine 2'-phosphate [cytoplasm]. Cytidine- 2'- Monophosphate transport in via proton symport, no gene assigned. added after the Biolog update (PR #149); seed:rxn05724;cytidine 2'-phosphate_P Source
- H+ [extracellular] + 2',3'-cyclic UMP [extracellular] <=> H+ [cytoplasm] + 2',3'-cyclic UMP [cytoplasm]. 2',3'-Cyclic UMP transport in via proton symport, no gene assigned. added after the Biolog update (PR #149); seed:rxn11402;2',3'-cyclic UMP_P Source
- H+ [extracellular] + 3-sulfino-L-alanine [extracellular] <=> H+ [cytoplasm] + 3-sulfino-L-alanine [cytoplasm]. 3-Sulfino-L-alanine transport via proton antiport, no gene assigned. added after the Biolog update (PR #149); seed:rxn12567;3-sulfino-L-alanine_S Source
- 3'-AMP [extracellular] <=> 3'-AMP [cytoplasm]. 3AMP transport via diffusion (extracellular to periplasm), no gene assigned. added after the Biolog update (PR #149); seed:rxn07973;3'-AMP_P Source
- H+ [extracellular] + 6-O-alpha-D-glucopyranosyl-D-fructofuranose [extracellular] <=> H+ [cytoplasm] + 6-O-alpha-D-glucopyranosyl-D-fructofuranose [cytoplasm]. Palatinose transport in via proton symport, no gene assigned. added after the Biolog update (PR #149); seed:rxn05629;6-O-alpha-D-glucopyranosyl-D-fructofuranose_C Source
- H+ [extracellular] + N-acetyl-L-cysteine [extracellular] <=> H+ [cytoplasm] + N-acetyl-L-cysteine [cytoplasm]. Acetylcysteine transport via proton symport, no gene assigned. added after the Biolog update (PR #149); seed:rxn12528;N-acetyl-L-cysteine_S Source
- tetrathionate [extracellular] <=> tetrathionate [cytoplasm]. etrathionate transport via diffusion, no gene assigned. added after the Biolog update (PR #149); bigg:TETtex;tetrathionate_S Source
- H+ [extracellular] + 5-dehydro-D-gluconate [extracellular] <=> H+ [cytoplasm] + 5-dehydro-D-gluconate [cytoplasm]. 5-Dehydro-D-gluconate transport via proton symport, no gene assigned. added after the Biolog update (PR #149); rhea:28819;5-dehydro-D-gluconate_C Source
- H+ [extracellular] + Ala-Asp [extracellular] <=> H+ [cytoplasm] + Ala-Asp [cytoplasm]. ala-L-asp-L transport via proton symport, encoded by DAL5 or PTR2. added after the Biolog update (PR #149); seed:rxn12628;Ala-Asp_N Source
- H+ [extracellular] + 2',3'-cyclic CMP [extracellular] <=> H+ [cytoplasm] + 2',3'-cyclic CMP [cytoplasm]. 2',3'-Cyclic CMP transport in via proton symport, no gene assigned. added after the Biolog update (PR #149); seed:rxn11401;2',3'-cyclic CMP_P Source
- methanol [cytoplasm] => methanol [extracellular]. Methanol diffusion, no gene assigned. added after the Biolog update (PR #149); rhea:34871;methyl alpha-D-glucopyranoside_C Source
- H+ [extracellular] + methyl alpha-D-glucopyranoside [extracellular] <=> H+ [cytoplasm] + methyl alpha-D-glucopyranoside [cytoplasm]. alpha-Methyl-D-glucoside transport via proton symport, no gene assigned. added after the Biolog update (PR #149); seed:rxn12524;methyl alpha-D-glucopyranoside_C Source | MetaNetX ID curated (PR #220)
- D-tagatose [extracellular] <=> D-tagatose [cytoplasm]. D-tagatose uptake via diffusion, encoded by HXT15 or HXT7 or HXT6 or HXT3 or HXT13 or HXT10 or HXT4 or HXT1 or HXT5 or HXT8 or HXT9 or HXT16 or HXT2 or HXT17 or HXT11. added after the Biolog update (PR #149); D-tagatose_C Source
- H+ [extracellular] + Ala-Gln [extracellular] <=> H+ [cytoplasm] + Ala-Gln [cytoplasm]. Ala-Gln transport via proton symport, encoded by DAL5 or PTR2. added after the Biolog update (PR #149); seed:rxn12568;Ala-Gln_N Source
- H+ [extracellular] + Ala-Thr [extracellular] <=> H+ [cytoplasm] + Ala-Thr [cytoplasm]. Ala-Thr transport via proton symport (extracellular to cytosol), encoded by DAL5 or PTR2. added after the Biolog update (PR #149); Ala-Thr_N Source
- H+ [extracellular] + Gly-Asn [extracellular] <=> H+ [cytoplasm] + Gly-Asn [cytoplasm]. Gly-Asn transport via proton symport (extracellular to cytosol), encoded by DAL5 or PTR2. added after the Biolog update (PR #149); Gly-Asn_N Source
- glycerol 1-phosphate [extracellular] <=> glycerol 1-phosphate [cytoplasm]. glycerol 1-phosphate transport, no gene assigned. added after the Biolog update (PR #149); glycerol 1-phosphate_P Source
- H+ [extracellular] + O-phosphonatooxy-D-serine(2-) [extracellular] <=> H+ [cytoplasm] + O-phosphonatooxy-D-serine(2-) [cytoplasm]. D-O-Phosphoserine transport in/out via proton symport, no gene assigned. added after the Biolog update (PR #149); seed:rxn05639;O-phosphonatooxy-D-serine(2-)_P Source
- H+ [extracellular] + Ala-Glu [extracellular] <=> H+ [cytoplasm] + Ala-Glu [cytoplasm]. L-alanyl-L-glutamate transport in via proton symport, encoded by DAL5 or PTR2. added after the Biolog update (PR #149); rhea:35131;Ala-Glu_N Source
- H+ [extracellular] + L-cysteate [extracellular] <=> H+ [cytoplasm] + L-cysteate [cytoplasm]. L-Cysteate transport via proton symport, no gene assigned. added after the Biolog update (PR #149); seed:rxn12602;L-cysteate_S Source
- H+ [extracellular] + 2-hydroxyethane-1-sulfonate [extracellular] <=> H+ [cytoplasm] + 2-hydroxyethane-1-sulfonate [cytoplasm]. 2-Hydroxyethanesulfonate transport via proton symport, no gene assigned. added after the Biolog update (PR #149); seed:rxn12535;2-hydroxyethane-1-sulfonate_S Source
- H+ [extracellular] + 3-oxalomalate(3-) [extracellular] <=> H+ [cytoplasm] + 3-oxalomalate(3-) [cytoplasm]. 3-Oxalomalate transport via proton symport, no gene assigned. added after the Biolog update (PR #149); seed:rxn12545;3-oxalomalate(3-)_C Source
- H+ [extracellular] + Gly-Gln [extracellular] <=> H+ [cytoplasm] + Gly-Gln [cytoplasm]. Gly-Gln transport via proton symport, encoded by DAL5 or PTR2. added after the Biolog update (PR #149); seed:rxn12555;Gly-Gln_N Source
- H+ [extracellular] + N(alpha)-acetyl-L-methionine [extracellular] <=> H+ [cytoplasm] + N(alpha)-acetyl-L-methionine [cytoplasm]. N-Acetylmethionine transport via proton symport, no gene assigned. added after the Biolog update (PR #149); seed:rxn12570;N(alpha)-acetyl-L-methionine_S Source
- H+ [extracellular] + O(4)-phospho-L-tyrosine [extracellular] <=> H+ [cytoplasm] + O(4)-phospho-L-tyrosine [cytoplasm]. Phosphotyrosine transport via proton symport, no gene assigned. added after the Biolog update (PR #149); seed:rxn12580;O(4)-phospho-L-tyrosine_P Source
- H+ [extracellular] + Ala-His [extracellular] <=> H+ [cytoplasm] + Ala-His [cytoplasm]. Ala-His transport via proton symport, encoded by DAL5 or PTR2. added after the Biolog update (PR #149); seed:rxn12594;Ala-His_N Source
- thymidine 3'-monophosphate [extracellular] <=> thymidine 3'-monophosphate [cytoplasm]. thymidine 3-monophosphate transport, no gene assigned. added after the Biolog update (PR #149); thymidine 3'-monophosphate_P Source
- thymidine 5'-monophosphate [extracellular] <=> thymidine 5'-monophosphate [cytoplasm]. thymidine 5-monophosphate transport, no gene assigned. added after the Biolog update (PR #149); thymidine 5'-monophosphate_P Source
- H+ [extracellular] + Gly-Glu [extracellular] <=> H+ [cytoplasm] + Gly-Glu [cytoplasm]. Gly-Glu transport via proton symport (extracellular to cytosol), encoded by DAL5 or PTR2. added after the Biolog update (PR #149); Gly-Glu_N Source
- 2',3'-cyclic GMP [extracellular] <=> 2',3'-cyclic GMP [cytoplasm]. 23cGMP transport via diffusion (extracellular to periplasm), no gene assigned. added after the Biolog update (PR #149); seed:rxn07927;2',3'-cyclic GMP_P Source
- H+ [extracellular] + 2-phospho-D-glyceric acid [extracellular] <=> 2-phospho-D-glyceric acid [cytoplasm] + H+ [cytoplasm]. D-Glycerate 2-phosphate transport in/out via proton symport, no gene assigned. added after the Biolog update (PR #149); seed:rxn05474;2-phospho-D-glyceric acid_P Source
- H+ [extracellular] + 3-phosphonato-D-glycerate(3-) [extracellular] <=> 3-phosphonato-D-glycerate(3-) [cytoplasm] + H+ [cytoplasm]. 3-Phospho-D-glycerate transport in/out via proton symport, no gene assigned. added after the Biolog update (PR #149); seed:rxn05479;3-phosphonato-D-glycerate(3-)_P Source
- D-glucose 1-phosphate [extracellular] <=> D-glucose 1-phosphate [cytoplasm]. D-glucose 1-phosphate transport via diffusion, no gene assigned. added after the Biolog update (PR #149); seed:rxn08545;D-glucose 1-phosphate_P Source
- carbamoyl phosphate [extracellular] <=> carbamoyl phosphate [cytoplasm]. carbamoyl phosphate nuclear transport via diffusion, no gene assigned. added after the Biolog update (PR #149); seed:rxn09823;carbamoyl phosphate_P Source
- H+ [extracellular] + Met-Ala [extracellular] <=> H+ [cytoplasm] + Met-Ala [cytoplasm]. Met-Ala transport via proton symport (extracellular to cytosol), encoded by DAL5 or PTR2. added after the Biolog update (PR #149); Met-Ala_N Source
- H+ [extracellular] + 3-phospho-serine [extracellular] <=> 3-phospho-serine [cytoplasm] + H+ [cytoplasm]. O-Phospho-L-serine transport in via proton symport, no gene assigned. added after the Biolog update (PR #149); seed:rxn05640;3-phospho-serine_P Source
- H+ [extracellular] + GMP [extracellular] <=> GMP [cytoplasm] + H+ [cytoplasm]. GMP transport via proton symport, no gene assigned. added after the Biolog update (PR #149); seed:rxn05471;GMP_P Source
- myo-inositol hexakisphosphate [extracellular] <=> myo-inositol hexakisphosphate [cytoplasm]. myo-inositol phosphate transport via diffusion (extracellular to periplasm), no gene assigned. added after the Biolog update (PR #149); seed:rxn08925;myo-inositol hexakisphosphate_P Source
- D-glucose 6-phosphate [extracellular] <=> D-glucose 6-phosphate [cytoplasm]. D-glucose 6-phosphate transport, no gene assigned. added after the Biolog update (PR #149); bigg:G6Ptex;D-glucose 6-phosphate_P Source | MetaNetX ID curated (PR #220)
- UMP [extracellular] <=> UMP [cytoplasm]. UMP transport, no gene assigned. added after the Biolog update (PR #149); rhea:27926;UMP_P Source
- H+ [extracellular] + phosphoenolpyruvate [extracellular] <=> H+ [cytoplasm] + phosphoenolpyruvate [cytoplasm]. Phosphoenolpyruvate transport in via proton symport, no gene assigned. added after the Biolog update (PR #149); seed:rxn05630;phosphoenolpyruvate_P Source
- D-mannose 6-phosphate [extracellular] <=> D-mannose 6-phosphate [cytoplasm]. Mannose 6-phosphate transport via diffusion (extracellular to periplasm), no gene assigned. added after the Biolog update (PR #149); seed:rxn08880;D-mannose 6-phosphate_P Source
- H+ [extracellular] + 6-phospho-D-gluconate [extracellular] <=> 6-phospho-D-gluconate [cytoplasm] + H+ [cytoplasm]. 6-Phospho-D-gluconate transport in/out via proton symport, no gene assigned. added after the Biolog update (PR #149); seed:rxn05482;6-phospho-D-gluconate_P Source
- H+ [extracellular] + D-mannose 1-phosphate [extracellular] <=> D-mannose 1-phosphate [cytoplasm] + H+ [cytoplasm]. MAN1P transport in/out via proton symport, no gene assigned. added after the Biolog update (PR #149); seed:rxn05609;D-mannose 1-phosphate_P Source
- 2 H+ [extracellular] + diphosphate [extracellular] <=> diphosphate [cytoplasm] + 2 H+ [cytoplasm]. Pyrophosphate transport in via proton symport, no gene assigned. added after the Biolog update (PR #149); seed:rxn11395;diphosphate_P Source
- choline phosphate [extracellular] <=> choline phosphate [cytoplasm]. Choline phosphate intracellular transport, no gene assigned. added after the Biolog update (PR #149); choline phosphate_P Source
- thiosulfate [extracellular] <=> thiosulfate [cytoplasm]. thiosulfate transport, no gene assigned. added after the Biolog update (PR #149); rhea:32807;thiosulfate_S Source
- H+ [extracellular] + AMP [extracellular] <=> AMP [cytoplasm] + H+ [cytoplasm]. AMP transport in/out via proton symport, no gene assigned. added after the Biolog update (PR #149); seed:rxn05497;AMP_P Source
- 2',3'-cyclic AMP [extracellular] <=> 2',3'-cyclic AMP [cytoplasm]. 23cAMP transport via diffusion (extracellular to periplasm), no gene assigned. added after the Biolog update (PR #149); seed:rxn07925;2',3'-cyclic AMP_P Source
- H+ [extracellular] + adenosine 2'-phosphate [extracellular] <=> adenosine 2'-phosphate [cytoplasm] + H+ [cytoplasm]. Adenosine- 2'-Monophosphate transport in via proton symport, no gene assigned. added after the Biolog update (PR #149); seed:rxn05721;CMP_P Source
- H+ [extracellular] + CMP [extracellular] <=> CMP [cytoplasm] + H+ [cytoplasm]. CMP transport in/out via proton symport, no gene assigned. added after the Biolog update (PR #149); seed:rxn05525;CMP_P Source
- D-Glucosamine [extracellular] <=> D-Glucosamine [cytoplasm]. D-glucosamine transport via diffusion (extracellular to periplasm), no gene assigned. added after the Biolog update (PR #149); seed:rxn08593;D-Glucosamine_C Source
- 2-deoxy-D-ribose [extracellular] <=> 2-deoxy-D-ribose [cytoplasm]. 2-deoxy-D-ribose transport, encoded by HXT7 or HXT4. added after the Biolog update (PR #149); 2-deoxy-D-ribose_C Source
- glycerone [extracellular] <=> glycerone [cytoplasm]. Dihydroxyacetone transport via facilitated diffusion, no gene assigned. added after the Biolog update (PR #149); seed:rxn05532;glycerone_C Source
- H+ [extracellular] + Ala-Leu [extracellular] <=> H+ [cytoplasm] + Ala-Leu [cytoplasm]. Ala-Leu transport via proton symport (extracellular to cytosol), encoded by DAL5 or PTR2. added after the Biolog update (PR #149); Ala-Leu_N Source
- H+ [extracellular] + Ala-Gly [extracellular] <=> H+ [cytoplasm] + Ala-Gly [cytoplasm]. L-alanylglycine transport via proton antiport, encoded by DAL5 or PTR2. added after the Biolog update (PR #149); seed:rxn12625;Ala-Gly_N Source
- N-acetyl-L-glutamate [extracellular] <=> N-acetyl-L-glutamate [cytoplasm]. N-acetyl-L-glutamate transport, no gene assigned. added after the Biolog update (PR #149); N-acetyl-L-glutamate_N Source
- H+ [extracellular] + lipoamide [extracellular] <=> H+ [cytoplasm] + lipoamide [cytoplasm]. Lipoamide transport via proton symport, no gene assigned. added after the Biolog update (PR #149); seed:rxn12577;lipoamide_S Source
- L-Methionine S-oxide [extracellular] <=> L-Methionine S-oxide [cytoplasm]. L-methionine S-oxide transport via diffusion (extracellular), no gene assigned. added after the Biolog update (PR #149); seed:rxn08915;L-Methionine S-oxide_S Source
- H+ [extracellular] + cysteamine [extracellular] <=> H+ [cytoplasm] + cysteamine [cytoplasm]. Cysteamine transport via proton antiport, no gene assigned. added after the Biolog update (PR #149); seed:rxn12622;cysteamine S-phosphate_P Source
- H+ [extracellular] + Ca(2+) [extracellular] <=> H+ [cytoplasm] + Ca(2+) [cytoplasm]. Ca(2+) transport, encoded by SMF1. added for BiomassUpdate (PR #174)
- chloride [extracellular] <=> chloride [cytoplasm]. chloride transport, encoded by BOR1. added for BiomassUpdate (PR #174)
- H+ [extracellular] + Cu2(+) [extracellular] <=> H+ [cytoplasm] + Cu2(+) [cytoplasm]. Cu2(+) transport, encoded by SMF1. added for BiomassUpdate (PR #174)
- H+ [extracellular] + Mn(2+) [extracellular] <=> H+ [cytoplasm] + Mn(2+) [cytoplasm]. Mn(2+) transport, encoded by ALR1. added for BiomassUpdate (PR #174)
- H+ [extracellular] + Zn(2+) [extracellular] <=> H+ [cytoplasm] + Zn(2+) [cytoplasm]. Zn(2+) transport, encoded by ZRT1 or ZRT2. added for BiomassUpdate (PR #174)
- H+ [extracellular] + Mg(2+) [extracellular] <=> H+ [cytoplasm] + Mg(2+) [cytoplasm]. Mg(2+) transport, encoded by HIP1 or ALR1. added for BiomassUpdate (PR #174)
- ethyl hexanoate [cytoplasm] <=> ethyl hexanoate [extracellular]. ethyl hexanoate transport, no gene assigned. added for FA ester pathways (PR #190)
- ethyl octanoate [cytoplasm] <=> ethyl octanoate [extracellular]. ethyl octanoate transport, no gene assigned. added for FA ester pathways (PR #190)
- ethyl butanoate [cytoplasm] <=> ethyl butanoate [extracellular]. ethyl butanoate transport, no gene assigned. added for FA ester pathways (PR #190)
- hexyl acetate [cytoplasm] => hexyl acetate [extracellular]. hexyl acetate transport, no gene assigned. added for FA ester pathways (PR #190)
- ethyl decanoate [cytoplasm] => ethyl decanoate [extracellular]. ethyl decanoate transport, no gene assigned. added for FA ester pathways (PR #190)
- propanal [cytoplasm] <=> propanal [extracellular]. propanal transport, cytosol, no gene assigned. added for FA ester pathways (PR #190)
- propanol [cytoplasm] <=> propanol [extracellular]. 1-propyl alcohol transport, cytosol, no gene assigned. added for FA ester pathways (PR #190)
- methional [cytoplasm] <=> methional [extracellular]. methional transport, cytosol, no gene assigned. added for FA ester pathways (PR #190)
- methionol [cytoplasm] <=> methionol [extracellular]. methionol transport, cytosol, no gene assigned. added for FA ester pathways (PR #190)
- (4-hydroxyphenyl)acetaldehyde [cytoplasm] <=> (4-hydroxyphenyl)acetaldehyde [extracellular]. (4-hydroxyphenyl)acetaldehyde transport, cytosol, no gene assigned. added for FA ester pathways (PR #190)
- tyrosol [cytoplasm] <=> tyrosol [extracellular]. tyrosol transport, cytosol, no gene assigned. added for FA ester pathways (PR #190)
- tyrosyl acetate [cytoplasm] => tyrosyl acetate [extracellular]. tyrosyl acetate transport, no gene assigned. added for FA ester pathways (PR #190)
- methionyl acetate [cytoplasm] => methionyl acetate [extracellular]. methionyl acetate transport, no gene assigned. added for FA ester pathways (PR #190)
- propyl acetate [cytoplasm] => propyl acetate [extracellular]. propyl acetate transport, no gene assigned. added for FA ester pathways (PR #190)
- ethyl (2S)-lactate [cytoplasm] <=> ethyl (2S)-lactate [extracellular]. ethyl-(2S)-lactate transport, no gene assigned. Volatile esters and polyphosphate curation (PR #337)
- ethyl (2R)-lactate [cytoplasm] <=> ethyl (2R)-lactate [extracellular]. ethyl-(2R)-lactate transport, no gene assigned. Volatile esters and polyphosphate curation (PR #337)
- diethyl succinate [cytoplasm] <=> diethyl succinate [extracellular]. diethyl-succinate transport, no gene assigned. Volatile esters and polyphosphate curation (PR #337)
- monoethyl succinate [cytoplasm] <=> monoethyl succinate [extracellular]. monoethyl-succinate transport, no gene assigned. Volatile esters and polyphosphate curation (PR #337)
- ethyl benzoate [cytoplasm] <=> ethyl benzoate [extracellular]. ethyl-benzoate transport, no gene assigned. Volatile esters and polyphosphate curation (PR #337)
- ethyl pyruvate [cytoplasm] <=> ethyl pyruvate [extracellular]. ethyl-pyruvate transport, no gene assigned. Volatile esters and polyphosphate curation (PR #337)
- benzyl acetate [cytoplasm] <=> benzyl acetate [extracellular]. benzyl-acetate transport, no gene assigned. Volatile esters and polyphosphate curation (PR #337)
- ethyl isobutyrate [cytoplasm] <=> ethyl isobutyrate [extracellular]. ethyl-isobutyrate transport, no gene assigned. Volatile esters and polyphosphate curation (PR #337)
- ethyl 2-methylbutyrate [cytoplasm] <=> ethyl 2-methylbutyrate [extracellular]. ethyl-2-methylbutyrate transport, no gene assigned. Volatile esters and polyphosphate curation (PR #337)

Genes: PMP1, PMP2, PMA1, PMA2, YND1, UGA4, PUT4, ATO3, MEP1, MEP2, MEP3, HXT15, HXT7, HXT6, HXT3, HXT13, HXT10, HXT4, HXT1, HXT5, HXT8, HXT9, HXT16, HXT2, HXT17, HXT11, PDR11, AUS1, MPH2, STL1, MPH3, GAL2, CIN10, OPT1, GUP1, GUP2, AGP1, GAP1, TAT2, DIP5, FET4, FET3, CAN1, ALP1, GNP1, AGP3, BAP2, TAT1, BAP3, LYP1, MUP1, MUP3, TMS1, TNA1, PHO89, PHO87, PHO90, PHO84, PHO91, NHX1, TRK1, NHA1, SUL1, SUL2, SSU1, AQY2, AQY1, MCH5, ENA5, ENA2, ENA1, DET1, YOL075C, PNS1, DAL5, PTR2, SMF1, BOR1, ALR1, ZRT1, ZRT2, HIP1